A KEGG organism pathway
Organism: Citrifermentans bemidjiense (Prokaryotes > Bacteria > Thermodesulfobacteriota > Citrifermentans)
Projected from a reference pathway through KEGG orthologs, so not all of it need apply to this organism.

[Reaction sequence 1]
1. IMP => Xanthosine 5'-phosphate. IMP + NAD+ + H2O <=> Xanthosine 5'-phosphate + NADH + H+ (R01130, EC 1.1.1.205). Catalysed by IMP dehydrogenase: guaB (Gbem_0764).
2. Xanthosine 5'-phosphate => GMP. ATP + Xanthosine 5'-phosphate + Ammonia <=> AMP + Diphosphate + GMP (R01230, EC 6.3.5.2). Catalysed by GMP synthase (glutamine-hydrolysing): guaA (Gbem_0765). Alternatively: ATP + Xanthosine 5'-phosphate + L-Glutamine + H2O <=> AMP + Diphosphate + GMP + L-Glutamate (R01231, EC 6.3.5.2). Catalysed by GMP synthase (glutamine-hydrolysing): guaA.
3. GMP <=> GDP. ATP + GMP <=> ADP + GDP (R00332, EC 2.7.4.8). Catalysed by guanylate kinase: gmk (Gbem_3213).
4. GDP <=> GTP. ATP + GDP <=> ADP + GTP (R00330, EC 2.7.4.6). Catalysed by nucleoside-diphosphate kinase: ndk (Gbem_1654).

[Reaction sequence 2]
1. UMP <=> UDP. ATP + UMP <=> ADP + UDP (R00158, EC 2.7.4.22). Catalysed by uridylate kinase: pyrH (Gbem_2754).
2. UDP <=> UTP. ATP + UDP <=> ADP + UTP (R00156, EC 2.7.4.6). Catalysed by nucleoside-diphosphate kinase: ndk.
3. UTP => CTP. ATP + UTP + Ammonia <=> ADP + Orthophosphate + CTP (R00571, EC 6.3.4.2). Catalysed by CTP synthase: pyrG (Gbem_1600). Alternatively: ATP + UTP + L-Glutamine + H2O <=> ADP + Orthophosphate + CTP + L-Glutamate (R00573, EC 6.3.4.2). Catalysed by CTP synthase: pyrG.
4. CTP <=> CDP. ATP + CDP <=> ADP + CTP (R00570, EC 2.7.4.6). Catalysed by nucleoside-diphosphate kinase: ndk.

[Reaction sequence 3]
1. IMP => N6-(1,2-Dicarboxyethyl)-AMP. GTP + IMP + L-Aspartate <=> GDP + Orthophosphate + N6-(1,2-Dicarboxyethyl)-AMP (R01135, EC 6.3.4.4). Catalysed by adenylosuccinate synthase: purA (Gbem_0552).
2. N6-(1,2-Dicarboxyethyl)-AMP => AMP. N6-(1,2-Dicarboxyethyl)-AMP <=> Fumarate + AMP (R01083, EC 4.3.2.2). Catalysed by adenylosuccinate lyase: purB (Gbem_2333).
3. AMP <=> ADP. ATP + AMP <=> 2 ADP (R00127, EC 2.7.4.3). Catalysed by adenylate kinase: adk (Gbem_0954).
4. ADP <=> ATP. ATP + NDP <=> ADP + Nucleoside triphosphate (R00331, EC 2.7.4.6). Catalysed by nucleoside-diphosphate kinase: ndk.

[Reaction sequence 4]
1. ADP => dADP. dADP + Thioredoxin disulfide + H2O <=> Thioredoxin + ADP (R02017, EC 1.17.4.1). Catalysed by ribonucleoside-diphosphate reductase alpha chain: nrdJ (Gbem_1201).
2. dADP <=> dATP. ATP + dADP <=> ADP + dATP (R01137, EC 2.7.4.6). Catalysed by nucleoside-diphosphate kinase: ndk.
3. New starting compound: GDP => dGDP. dGDP + Thioredoxin disulfide + H2O <=> GDP + Thioredoxin (R02019, EC 1.17.4.1). Catalysed by ribonucleoside-diphosphate reductase alpha chain: nrdJ.
4. dGDP <=> dGTP. ATP + dGDP <=> ADP + dGTP (R01857, EC 2.7.4.6). Catalysed by nucleoside-diphosphate kinase: ndk.
5. New starting compound: CDP => dCDP. dCDP + Thioredoxin disulfide + H2O <=> Thioredoxin + CDP (R02024, EC 1.17.4.1). Catalysed by ribonucleoside-diphosphate reductase alpha chain: nrdJ.
6. dCDP <=> dCTP. ATP + dCDP <=> ADP + dCTP (R02326, EC 2.7.4.6). Catalysed by nucleoside-diphosphate kinase: ndk.
7. New starting compound: UDP <=> dUDP. dUDP + Thioredoxin disulfide + H2O <=> Thioredoxin + UDP (R02018, EC 1.17.4.1). Catalysed by ribonucleoside-diphosphate reductase alpha chain: nrdJ.
8. dUDP <=> dUTP. ATP + dUDP <=> ADP + dUTP (R02331, EC 2.7.4.6). Catalysed by nucleoside-diphosphate kinase: ndk.

[Reaction sequence 5]
1. UDP <=> dUDP. Reaction R02018 (nrdJ), as in step 7 of reaction sequence 4.
2. dUDP <=> dUTP. Reaction R02331 (ndk), as in step 8 of reaction sequence 4.
3. dUTP => dUMP. dUTP + H2O <=> dUMP + Diphosphate (R02100, EC 3.6.1.23). Catalysed by dUTP diphosphatase: dut (Gbem_1310).
4. dUMP => dTMP. 5,10-Methylenetetrahydrofolate + dUMP + NADPH + H+ <=> Tetrahydrofolate + dTMP + NADP+ (R06613, EC 2.1.1.148). Catalysed by thymidylate synthase (FAD): thyX (Gbem_3711).
5. dTMP => dTDP. ATP + dTMP <=> ADP + dTDP (R02094, EC 2.7.4.9). Catalysed by dTMP kinase: tmk (Gbem_3204).
6. dTDP <=> dTTP. ATP + dTDP <=> ADP + dTTP (R02093, EC 2.7.4.6). Catalysed by nucleoside-diphosphate kinase: ndk.

[Reaction sequence 6 (genes listed for only part of it)]
1. AMP => IMP. Reaction R00181. No gene is listed for this step.
2. IMP => Inosine. IMP + H2O <=> Inosine + Orthophosphate (R01126, EC 3.1.3.5, 3.1.3.-). Catalysed by 5'/3'-nucleotidase: surE (Gbem_2685); GMP/IMP 5'-nucleotidase: Gbem_1297.
3. From the substrate of step 1: AMP => Adenosine. AMP + H2O <=> Adenosine + Orthophosphate (R00183, EC 3.1.3.5). Catalysed by 5'/3'-nucleotidase: surE.
4. Adenosine => Inosine. Adenosine + H2O <=> Inosine + Ammonia (R01560, EC 3.5.4.4). Catalysed by purine-nucleoside/S-methyl-5'-thioadenosine phosphorylase / adenosine deaminase: Gbem_3397.
5. Inosine <=> Hypoxanthine. Inosine + Orthophosphate <=> Hypoxanthine + alpha-D-Ribose 1-phosphate (R01863, EC 2.4.2.1). Catalysed by purine-nucleoside/S-methyl-5'-thioadenosine phosphorylase / adenosine deaminase: Gbem_3397; purine/pyrimidine-nucleoside phosphorylase: Gbem_3074.
6. Hypoxanthine => Xanthine. Reaction R01768 or R01769. No gene is listed for this step.
7. Xanthine => Urate. Reaction R02103 or R02107. No gene is listed for this step.

[Reaction sequence 7 (genes listed for only part of it)]
1. GMP => Guanosine. GMP + H2O <=> Guanosine + Orthophosphate (R01227, EC 3.1.3.5, 3.1.3.-). Catalysed by 5'/3'-nucleotidase: surE; GMP/IMP 5'-nucleotidase: Gbem_1297.
2. Guanosine <=> Guanine. Guanosine + Orthophosphate <=> Guanine + alpha-D-Ribose 1-phosphate (R02147, EC 2.4.2.1). Catalysed by purine-nucleoside/S-methyl-5'-thioadenosine phosphorylase / adenosine deaminase: Gbem_3397; purine/pyrimidine-nucleoside phosphorylase: Gbem_3074.
3. Guanine => Xanthine. Reaction R01676. No gene is listed for this step.
4. Xanthine => Urate. Reaction R02103 or R02107. No gene is listed for this step.

[Further reactions]
* Adenine <=> AMP. AMP + Diphosphate <=> Adenine + 5-Phospho-alpha-D-ribose 1-diphosphate (R00190, EC 2.4.2.7). Catalysed by adenine phosphoribosyltransferase: apt (Gbem_2682).
* Hypoxanthine => IMP. IMP + Diphosphate <=> Hypoxanthine + 5-Phospho-alpha-D-ribose 1-diphosphate (R01132, EC 2.4.2.8). Catalysed by hypoxanthine phosphoribosyltransferase: Gbem_0541.
* GMP => IMP. IMP + Ammonia + NADP+ <=> GMP + NADPH + H+ (R01134, EC 1.7.1.7). Catalysed by GMP reductase: guaC (Gbem_0096).
* dGTP => Deoxyguanosine. dGTP + H2O <=> Deoxyguanosine + Triphosphate (R01856, EC 3.1.5.1). Catalysed by dGTPase: Gbem_1893.
* dGMP => Deoxyguanosine. dGMP + H2O <=> Deoxyguanosine + Orthophosphate (R01968, EC 3.1.3.5). Catalysed by 5'/3'-nucleotidase: surE.
* Guanine => GMP. GMP + Diphosphate <=> Guanine + 5-Phospho-alpha-D-ribose 1-diphosphate (R01229, EC 2.4.2.8). Catalysed by hypoxanthine phosphoribosyltransferase: Gbem_0541.
* dGMP <=> dGDP. ATP + dGMP <=> ADP + dGDP (R02090, EC 2.7.4.8). Catalysed by guanylate kinase: gmk.
* Cytosine => Uracil. Cytosine + H2O <=> Uracil + Ammonia (R00974, EC 3.5.4.1). Catalysed by cytosine/creatinine deaminase: Gbem_1480.
* Uracil => UMP. UMP + Diphosphate <=> Uracil + 5-Phospho-alpha-D-ribose 1-diphosphate (R00966, EC 2.4.2.9). Catalysed by uracil phosphoribosyltransferase: upp (Gbem_0463); pyrimidine operon attenuation protein / uracil phosphoribosyltransferase: pyrR (Gbem_1895).
* UMP => Uridine. UMP + H2O <=> Uridine + Orthophosphate (R00963, EC 3.1.3.5). Catalysed by 5'/3'-nucleotidase: surE.
* Uridine <=> Uracil. Uridine + Orthophosphate <=> Uracil + alpha-D-Ribose 1-phosphate (R01876, EC 2.4.2.2). Catalysed by purine/pyrimidine-nucleoside phosphorylase: Gbem_3074.
* CMP => Cytidine. CMP + H2O <=> Cytidine + Orthophosphate (R00511, EC 3.1.3.5). Catalysed by 5'/3'-nucleotidase: surE.
* CMP <=> CDP. ATP + CMP <=> ADP + CDP (R00512, EC 2.7.4.25). Catalysed by CMP/dCMP kinase: cmk (Gbem_3257), Gbem_4064.
* Cytidine <=> Cytosine. Cytidine + Orthophosphate <=> Cytosine + alpha-D-Ribose 1-phosphate (R02296, EC 2.4.2.2). Catalysed by purine/pyrimidine-nucleoside phosphorylase: Gbem_3074.
* dCMP => dUMP. dCMP + H2O <=> dUMP + Ammonia (R01663, EC 3.5.4.12). Catalysed by dCMP deaminase: Gbem_3026.
* dUMP => dUDP. ATP + dUMP <=> ADP + dUDP (R02098, EC 2.7.4.9). Catalysed by dTMP kinase: tmk.
* dUMP => Deoxyuridine. dUMP + H2O <=> Deoxyuridine + Orthophosphate (R02102, EC 3.1.3.5). Catalysed by 5'/3'-nucleotidase: surE.
* dCMP => Deoxycytidine. dCMP + H2O <=> Deoxycytidine + Orthophosphate (R01664, EC 3.1.3.5). Catalysed by 5'/3'-nucleotidase: surE.
* dCMP <=> dCDP. ATP + dCMP <=> ADP + dCDP (R01665, EC 2.7.4.25). Catalysed by CMP/dCMP kinase: cmk, Gbem_4064.
* dCTP => dUTP. dCTP + H2O <=> dUTP + Ammonia (R02325, EC 3.5.4.13). Catalysed by dCTP deaminase: Gbem_2156.
* dTMP => Thymidine. dTMP + H2O <=> Thymidine + Orthophosphate (R01569, EC 3.1.3.5). Catalysed by 5'/3'-nucleotidase: surE.
* Thymidine <=> Thymine. Thymidine + Orthophosphate <=> Thymine + 2-Deoxy-D-ribose 1-phosphate (R01570, EC 2.4.2.2). Catalysed by purine/pyrimidine-nucleoside phosphorylase: Gbem_3074.
* dTTP => dTMP. dTTP + H2O <=> dTMP + Diphosphate (R11323, EC 3.6.1.9, 3.6.1.-). Catalysed by nucleoside triphosphate diphosphatase: mazG (Gbem_3337); nucleoside triphosphate pyrophosphatase: maf (Gbem_2708).
* Adenosine <=> Adenine. Adenosine + Orthophosphate <=> Adenine + alpha-D-Ribose 1-phosphate (R01561, EC 2.4.2.1). Catalysed by purine-nucleoside/S-methyl-5'-thioadenosine phosphorylase / adenosine deaminase: Gbem_3397; purine/pyrimidine-nucleoside phosphorylase: Gbem_3074.
* Xanthine => Xanthosine 5'-phosphate. Xanthosine 5'-phosphate + Diphosphate <=> Xanthine + 5-Phospho-alpha-D-ribose 1-diphosphate (R02142, EC 2.4.2.8). Catalysed by hypoxanthine phosphoribosyltransferase: Gbem_0541.
* Xanthosine 5'-phosphate => Xanthosine. Xanthosine 5'-phosphate + H2O <=> Xanthosine + Orthophosphate (R02719, EC 3.1.3.5). Catalysed by 5'/3'-nucleotidase: surE.
* Xanthosine <=> Xanthine. Xanthosine + Orthophosphate <=> Xanthine + alpha-D-Ribose 1-phosphate (R02297, EC 2.4.2.1). Catalysed by purine/pyrimidine-nucleoside phosphorylase: Gbem_3074.
* ATP => AMP. ATP + H2O <=> AMP + Diphosphate (R00087, EC 3.6.1.9). Catalysed by nucleoside triphosphate diphosphatase: mazG.
* GTP => GMP. GTP + H2O <=> GMP + Diphosphate (R00426, EC 3.6.1.9). Catalysed by nucleoside triphosphate diphosphatase: mazG.
* UTP => UMP. UTP + H2O <=> UMP + Diphosphate (R00662, EC 3.6.1.9, 3.6.1.-). Catalysed by nucleoside triphosphate diphosphatase: mazG; nucleoside triphosphate pyrophosphatase: maf; UTP pyrophosphatase: Gbem_0829.
* CTP => CMP. CTP + H2O <=> CMP + Diphosphate (R00515, EC 3.6.1.9, 3.6.1.-). Catalysed by nucleoside triphosphate diphosphatase: mazG; nucleoside triphosphate pyrophosphatase: maf.
* XTP => Xanthosine 5'-phosphate. XTP + H2O <=> Xanthosine 5'-phosphate + Diphosphate (R02720, EC 3.6.1.66). Catalysed by XTP/dITP diphosphohydrolase: rdgB (Gbem_1205).
* dIDP <=> dITP. ATP + dIDP <=> ADP + dITP (R03530, EC 2.7.4.6). Catalysed by nucleoside-diphosphate kinase: ndk.
* dITP => 2'-Deoxyinosine 5'-phosphate. dITP + H2O <=> 2'-Deoxyinosine 5'-phosphate + Diphosphate (R03531, EC 3.6.1.66). Catalysed by XTP/dITP diphosphohydrolase: rdgB.
* 2'-Deoxyinosine 5'-phosphate => Deoxyinosine. 2'-Deoxyinosine 5'-phosphate + H2O <=> Deoxyinosine + Orthophosphate (R12958, EC 3.1.3.5). Catalysed by 5'/3'-nucleotidase: surE.
* IDP <=> ITP. ATP + IDP <=> ADP + ITP (R00722, EC 2.7.4.6). Catalysed by nucleoside-diphosphate kinase: ndk.
* dAMP <=> dADP. ATP + dAMP <=> ADP + dADP (R01547, EC 2.7.4.3). Catalysed by adenylate kinase: adk.
* dAMP => Deoxyadenosine. dAMP + H2O <=> Deoxyadenosine + Orthophosphate (R02088, EC 3.1.3.5). Catalysed by 5'/3'-nucleotidase: surE.

The pathway described above: Nucleotide metabolism - Citrifermentans bemidjiense
KEGG pathway gbm01232
Class: Pathway map

[Modules complete in this genome]
* Adenine ribonucleotide biosynthesis, IMP => ADP,ATP (M00049)
* Guanine ribonucleotide biosynthesis, IMP => GDP,GTP (M00050)
* Pyrimidine ribonucleotide biosynthesis, UMP => UDP/UTP,CDP/CTP (M00052)
